Path2Models BMID000000141896: Styrene degradation
Organism: Deinococcus maricopensis (strain DSM 21211 / LMG 22137 / NRRL B-23946 / LB-34)
2 reactions and 4 genes.
The model assigns no subsystems; reactions are grouped by the KEGG pathway of their KEGG reaction, so a group may be only a fragment of its pathway. Arrows are two-way because the pipeline did not curate directions.

reaction | equation | compartment | EC | gene rule | PMID
2-phenylacetamide amidohydrolase | H(+) + H2O + 2-phenylacetamide <=> H(+) + NH4(+) + phenylacetate | intracellular | 3.5.1.4 | Deima_2011 | -
R05551 | H2O + acrylamide <=> acrylate + NH4(+) | intracellular | 3.5.1.4, 3.5.1.49 | Deima_2011 or MetaCyc_GHZG_313_MONOMER or MetaCyc_GHZG_2295_MONOMER or MetaCyc_GHZG_2058_MONOMER | -